Biotin metabolism in Firmicutes bacterium CAG:110
Subsystem of 1263000.0 (lanl/friendlyNets), a genome-scale metabolic model of Firmicutes bacterium CAG:110. It holds 3 reactions and 2 genes.
The model file names no subsystems; reactions are grouped by the subsystem or pathway that their identifiers have in BiGG, VMH, KEGG or MetaCyc, so a group may be only a fragment of its pathway.

1. Biotin:CoA ligase (AMP-forming), EC 6.2.1.11, 6.3.4.10, 6.3.4.11
   BIOT + ATP -> PPi + Biotinyl-5-AMP  (cytosol)
   Genes: CCX92532.1 or CCX92664.1

2. Biotinyl-5'-AMP:apo-[carboxylase] ligase (AMP-forming), EC 6.3.4.10, 6.3.4.11, 6.3.4.15
   Biotinyl-5-AMP + Apo-[carboxylase] <-> AMP + H+ + Holo-[carboxylase]  (cytosol)
   Genes: CCX92532.1 or CCX92664.1

3. S-Adenosyl-L-methionine:8-amino-7-oxononanoate aminotransferase, EC 2.6.1.62
   8-Amino-7-oxononanoate + S-Adenosyl-L-methionine -> 7-8-Diaminononanoate + S-Adenosyl-4-methylthio-2-oxobutanoate  (cytosol)

Genes: CCX92532.1, CCX92664.1